Organism: Homo sapiens
Category: Metabolite Pathway / Metabolic

## Reactions
1. NADH + Dihydroxyacetone phosphate + Hydrogen Ion => NAD + Glycerol 3-phosphate; catalyst: Glycerol-3-phosphate dehydrogenase [NAD(+)], cytoplasmic (GPD1)
2. Eicosanoyl-CoA + Glycerol 3-phosphate => Coenzyme A + LPA(20:0/0:0); catalyst: Glycerol-3-phosphate acyltransferase 1, mitochondrial (GPAM)
3. LPA(20:0/0:0) + Palmityl-CoA => Coenzyme A + PA(20:0/16:0); catalyst: 1-acyl-sn-glycerol-3-phosphate acyltransferase alpha (AGPAT1)
4. Water + PA(20:0/16:0) => DG(20:0/16:0/0:0) + Phosphate; catalyst: Phosphatidate phosphatase LPIN1 (LPIN1)
5. DG(20:0/16:0/0:0) + Lauroyl-CoA => Coenzyme A + TG(20:0/16:0/12:0); catalyst: Diacylglycerol O-acyltransferase 1 (DGAT1)

## Linked pathways
Glycolysis via Dihydroxyacetone phosphate

## Proteins
1-acyl-sn-glycerol-3-phosphate acyltransferase alpha (AGPAT1, Q99943); Diacylglycerol O-acyltransferase 1 (DGAT1, O75907); Glycerol-3-phosphate acyltransferase 1, mitochondrial (GPAM, Q9HCL2); Glycerol-3-phosphate dehydrogenase [NAD(+)], cytoplasmic (GPD1, P21695); Phosphatidate phosphatase LPIN1 (LPIN1, Q14693)

## Metabolites
Coenzyme A; DG(20:0/16:0/0:0); Dihydroxyacetone phosphate; Eicosanoyl-CoA; Glycerol 3-phosphate; Hydrogen Ion; LPA(20:0/0:0); Lauroyl-CoA; NAD; NADH; PA(20:0/16:0); Palmityl-CoA; Phosphate; TG(20:0/16:0/12:0); Water

## Description
A triglyceride (TG, triacylglycerol, TAG, or triacylglyceride) is an ester derived from glycerol and three fatty acids. Triglycerides are the main constituents of body fat in humans and other animals, as well as vegetable fat. They are also present in the blood to enable the bidirectional transference of adipose fat and blood glucose from the liver, and are a major component of human skin oils. (Wikipedia) De novo biosynthesis of triglycerides is also known as the phosphatidic acid pathway, and it is mainly associated with the liver and adipose tissue. All membrane-localized enzymes are coloured dark green in the image. First, dihydroxyacetone phosphate (or glycerone phosphate) from glycolysis is used by the cytosolic enzyme glycerol-3-phosphate dehydrogenase [NAD(+)] to synthesize sn-glycerol 3-phosphate. Second, the mitochondrial outer membrane enzyme glycerol-3-phosphate acyltransferase esterifies an acyl-group to the sn-1 position of sn-glycerol 3-phosphate to form 1-acyl-sn-glycerol 3-phosphate (lysophosphatidic acid or LPA). The next three steps are localized to the endoplasmic reticulum membrane. The enzyme 1-acyl-sn-glycerol-3-phosphate acyltransferase converts LPA into phosphatidic acid (1,2-diacyl-sn-glycerol 3-phosphate) by esterifying an acyl-group to the sn-2 position of the glycerol backbone. Next, magnesium-dependent phosphatidate phosphatase catalyzes the conversion of phosphatidic acid into diacylglycerol. Last, the enzyme diacylglycerol O-acyltransferase synthesizes triacylglycerol from diacylglycerol and a fatty acyl-CoA.

## References
PMID 18238778, PMID 21873652, PMID 16214399, PMID 8944226, PMID 24549054, PMID 7772607, PMID 14702039, PMID 17974005

Pathway: De Novo Triacylglycerol Biosynthesis TG(20:0/16:0/12:0) (SMP0026223, PW027098)